Path2Models BMID000000142233: Glycosaminoglycan degradation
Organism: Escherichia coli O150:H5 (strain SE15)
1 reaction and 1 gene.
The model assigns no subsystems; reactions are grouped by the KEGG pathway of their KEGG reaction, so a group may be only a fragment of its pathway. Arrows are two-way because the pipeline did not curate directions.

1. MNXR17580_i, EC 3.2.1.31
   H2O + MNXM9339 ⇌ D-glucopyranuronate + MNXM9322  (intracellular)
   Genes: ECSF_1478